FNEF8-bin_6_1_model_KBase_model (celawson87/reverseEcology): genome-scale metabolic model of an organism or community that the file does not name
File FNEF8-bin_6_1.xml in the GitHub repository celawson87/reverseEcology.

The model has 1186 reactions, 1359 metabolites and 690 genes. Metabolites by compartment: cytosol_0 1255, extracellular_0 104.
The model file names no subsystems; reactions are grouped by the subsystem or pathway that their identifiers have in BiGG, VMH, KEGG or MetaCyc, so a group may be only a fragment of its pathway.

Subsystems (reactions, genes):
- Reactions with no subsystem: 379, 276
- Transport: 65, 78
- Exchange and demand reactions: 54, 0
- Purine metabolism: 44, 42
- Pyrimidine metabolism: 36, 35
- Fatty acid biosynthesis: 26, 12
- Glycine, serine and threonine metabolism: 23, 32
- Arginine and proline metabolism: 22, 20
- Glycolysis / Gluconeogenesis: 21, 24
- Fatty acid elongation: 19, 10
- Metabolism of xenobiotics by cytochrome P450: 19, 4
- Phenylalanine, tyrosine and tryptophan biosynthesis: 18, 20
- Cysteine and methionine metabolism: 16, 21
- Glyoxylate and dicarboxylate metabolism: 16, 18
- Valine, leucine and isoleucine degradation: 15, 18
- Alanine, aspartate and glutamate metabolism: 15, 19
- Porphyrin and chlorophyll metabolism: 14, 12
- Folate biosynthesis: 13, 10
- Histidine metabolism: 13, 16
- Terpenoid backbone biosynthesis: 12, 8
- Nicotinate and nicotinamide metabolism: 12, 11
- Lipopolysaccharide biosynthesis: 12, 15
- Vitamin B6 metabolism: 11, 7
- Citrate cycle (TCA cycle): 11, 10
- Pantothenate and CoA biosynthesis: 11, 11
- One carbon pool by folate: 10, 7
- Valine, leucine and isoleucine biosynthesis: 10, 7
- beta-Alanine metabolism: 9, 13
- Amino sugar and nucleotide sugar metabolism: 9, 9
- Ubiquinone and other terpenoid-quinone biosynthesis: 9, 9
- Riboflavin metabolism: 8, 5
- Peptidoglycan biosynthesis: 7, 5
- Lysine degradation: 7, 6
- Propanoate metabolism: 7, 6
- Primary bile acid biosynthesis: 7, 4
- Thiamine metabolism: 7, 6
- Pyruvate metabolism: 7, 9
- Naphthalene degradation: 7, 4
- Glutathione metabolism: 6, 9
- Pentose and glucuronate interconversions: 6, 7
- Lysine biosynthesis: 6, 5
- Fatty Acid Degradation: 6, 14
- Anthocyanin biosynthesis: 6, 1
- Fructose and mannose metabolism: 5, 6
- Streptomycin biosynthesis: 5, 7
- Glycerophospholipid metabolism: 5, 4
- Pentose phosphate pathway: 5, 7
- Ether lipid metabolism: 4, 3
- Drug metabolism - cytochrome P450: 4, 4
- Phenylpropanoid biosynthesis: 4, 1
- Starch and sucrose metabolism: 4, 4
- Inositol phosphate metabolism: 4, 4
- Geraniol degradation: 4, 3
- D-Glutamine and D-glutamate metabolism: 4, 5
- Aminobenzoate degradation: 4, 5
- alpha-Linolenic acid metabolism: 3, 2
- Carbon fixation in photosynthetic organisms: 3, 3
- Chloroalkane and chloroalkene degradation: 3, 5
- Butanoate metabolism: 3, 7
- Biotin metabolism: 3, 3
- Synthesis and degradation of ketone bodies: 3, 6
- Benzoate degradation: 2, 4
- Limonene and pinene degradation: 2, 1
- Lipid A-core biosynthesis (E. coli K-12): 2, 3
- L-idonate degradation: 2, 1
- Taurine and hypotaurine metabolism: 2, 3
- Phosphonate and phosphinate metabolism: 2, 2
- Ascorbate and aldarate metabolism: 2, 5
- Carbon fixation pathways in prokaryotes: 2, 10
- Methane metabolism: 2, 3
- Steroid biosynthesis: 2, 1
- Cyanoamino acid metabolism: 2, 3
- Arachidonic acid metabolism: 2, 1
- Polycyclic aromatic hydrocarbon degradation: 2, 1
- Galactose metabolism: 2, 3
- Phenylalanine metabolism: 2, 5
- Tryptophan metabolism: 2, 1
- adenosylcobalamin biosynthesis II (aerobic): 2, 1
- Carotenoid biosynthesis: 2, 1
- Sulfur metabolism: 2, 2
- Zeatin biosynthesis: 2, 1
- long-chain fatty acid activation: 2, 4
- Glycerolipid metabolism: 2, 5
- Drug metabolism - other enzymes: 2, 2
- Biosynthesis of siderophore group nonribosomal peptides: 1, 1
- Flavone and flavonol biosynthesis: 1, 1
- superpathway of purines degradation in plants: 1, 1
- superpathway of (Kdo)2-lipid A biosynthesis: 1, 1
- (aminomethyl)phosphonate degradation: 1, 2
- pyruvate fermentation to opines: 1, 1
- L-proline biosynthesis II (from arginine): 1, 2
- citrate lyase activation: 1, 1
- superpathway of phospholipid biosynthesis I (bacteria): 1, 2
- Clavulanic acid biosynthesis: 1, 1
- acetyl-CoA fermentation to butanoate II: 1, 3
- Indole alkaloid biosynthesis: 1, 1
- superpathway of chorismate metabolism: 1, 2
- Nitrogen metabolism: 1, 2
- rubber biosynthesis: 1, 1
- sophoraflavanone G biosynthesis: 1, 1
- Fluorobenzoate degradation: 1, 1
- superpathway of phospholipid biosynthesis II (plants): 1, 1
- ATP biosynthesis: 1, 6
- D-Alanine metabolism: 1, 1
- Caprolactam degradation: 1, 1
- Toluene degradation: 1, 2
- ophiobolin F biosynthesis: 1, 1
- enterobacterial common antigen biosynthesis: 1, 1
- aerobic respiration I (cytochrome c): 1, 9
- Selenocompound metabolism: 1, 1
- Glycosphingolipid biosynthesis - ganglio series: 1, 1
- Retinol metabolism: 1, 3
- L-lysine biosynthesis V: 1, 1
- L-valine degradation I: 1, 1
- Sesquiterpenoid and triterpenoid biosynthesis: 1, 1
- Atrazine degradation: 1, 2
- superpathway of cytosolic glycolysis (plants), pyruvate dehydrogenase and TCA cycle: 1, 3
- superpathway of histidine, purine, and pyrimidine biosynthesis: 1, 1
- Tyrosine metabolism: 1, 3
- pyruvate fermentation to ethanol II: 1, 1
- L-cysteine degradation III: 1, 1
- beta-alanine biosynthesis II: 1, 1
- 2'-deoxymugineic acid phytosiderophore biosynthesis: 1, 1

Biomass reaction GramNegativeBiomass auto biomass: 0.0250106 Peptidoglycan polymer (n subunits) + 0.427934 L-Alanine + 0.00309647 Fe2+ + 0.00309647 Siroheme + 0.211073 L-Threonine + 0.010648 Diisoheptadecanoylphosphatidylethanolamine + 0.0160207 TTP + 0.0472019 L-Tryptophan + 0.010648 Dianteisoheptadecanoylphosphatidylethanolamine + 0.352233 L-Valine + 0.00309647 GSH + 0.0792636 L-Histidine + 0.010648 Phosphatidylglycerol dioctadecanoyl + 0.00309647 NAD + 0.010648 Dianteisoheptadecanoylphosphatidylglycerol + DNA replication + 0.0160207 dCTP + Protein biosynthesis + 0.00309647 Heme + 0.010648 Diisoheptadecanoylphosphatidylglycerol + 0.00309647 Mn2+ + 0.00309647 Pyridoxal phosphate + 0.154519 L-Phenylalanine + 0.00309647 fe3 + 0.00309647 Zn2+ + 0.00309647 5-Methyltetrahydrofolate + 0.010648 phosphatidylethanolamine dioctadecanoyl + 0.00309647 Ca2+ + 35.5403 H2O + 0.00309647 TPP + 0.00309647 FAD + 0.00309647 Menaquinone 8 + 0.0908319 UTP + 0.00309647 Cl- + 0.285438 L-Lysine + RNA transcription + 0.200831 L-Aspartate + 0.010648 Isoheptadecanoylcardiolipin (B. subtilis) + 0.0160207 dGTP + 0.00309647 2-Demethylmenaquinone 8 + 0.179456 L-Serine + 0.0761465 L-Cysteine + 0.00309647 Sulfate + 0.00309647 CoA + 0.0250106 Bactoprenyl diphosphate + 0.00309647 Mg + 0.219088 L-Glutamate + 0.00309647 Co2+ + 0.010648 Anteisoheptadecanoylcardiolipin (B. subtilis) + 0.00309647 10-Formyltetrahydrofolate + 0.246697 L-Arginine + 0.00309647 S-Adenosyl-L-methionine + 0.219088 L-Glutamine + 0.00309647 Tetrahydrofolate + 0.00309647 ACP + 0.0250106 core oligosaccharide lipid A + 0.00309647 Putrescine + 0.00309647 Riboflavin + 0.375389 L-Leucine + 0.241799 L-Isoleucine + 0.00309647 Spermidine + 0.00309647 Ubiquinone-8 + 0.127801 L-Methionine + 0.135407 GTP + 0.0160207 dATP + 0.00309647 NADP + 0.00309647 Calomide + 0.010648 Stearoylcardiolipin (B. subtilis) + 0.00309647 Cu2+ + 40.1102 ATP + 0.120677 L-Tyrosine + 0.200831 L-Asparagine + 0.00309647 K+ + 0.184355 L-Proline + 0.50987 Glycine + 0.0841036 CTP => 0.0250106 Peptidoglycan polymer (n-1 subunits) + 39.9969 Phosphate + 0.00309647 apo-ACP + 40 H+ + 0.00309647 Cobinamide + 0.484601 PPi + 40 ADP + 0.00309647 Dimethylbenzimidazole + Biomass